# Metabolic pathways - Nitrosomonas sp. Is79A3 (part 3 of 6)
KEGG pathway nii01100
Organism: Nitrosomonas sp. Is79A3 (Prokaryotes > Bacteria > Betaproteobacteria > Nitrosomonas)
Derived from the reference map by orthology, which does not show that the pathway is active here.
Only part of this genome's gene assignments is listed here.

[Coenzyme A biosynthesis, pantothenate => CoA (module M00120, complete in this genome)]
Step 5: Dephospho-CoA <=> CoA. ATP + Dephospho-CoA <=> ADP + CoA (R00130, EC 2.7.1.24). Catalysed by dephospho-CoA kinase: Nit79A3_0134.

[Biotin biosynthesis, pimeloyl-ACP/CoA => biotin (module M00123, complete in this genome)]
Step 1: Pimeloyl-[acyl-carrier protein] <=> 8-Amino-7-oxononanoate. Pimeloyl-[acyl-carrier protein] + L-Alanine <=> 8-Amino-7-oxononanoate + Acyl-carrier protein + CO2 (R10124, EC 2.3.1.47). Catalysed by 8-amino-7-oxononanoate synthase: Nit79A3_0512, Nit79A3_2780.
Step 2: New starting compound: Pimeloyl-CoA <=> 8-Amino-7-oxononanoate. Pimeloyl-CoA + L-Alanine <=> 8-Amino-7-oxononanoate + CoA + CO2 (R03210, EC 2.3.1.47). Catalysed by 8-amino-7-oxononanoate synthase: Nit79A3_0512, Nit79A3_2780.
Step 3: 8-Amino-7-oxononanoate <=> 7,8-Diaminononanoate. S-Adenosyl-L-methionine + 8-Amino-7-oxononanoate <=> S-Adenosyl-4-methylthio-2-oxobutanoate + 7,8-Diaminononanoate (R03231, EC 2.6.1.62). Catalysed by adenosylmethionine---8-amino-7-oxononanoate aminotransferase: Nit79A3_1751.
Step 4: 7,8-Diaminononanoate <=> Dethiobiotin. ATP + 7,8-Diaminononanoate + CO2 <=> ADP + Orthophosphate + Dethiobiotin (R03182, EC 6.3.3.3). Catalysed by dethiobiotin synthetase: Nit79A3_2777.
Step 5: Dethiobiotin <=> Biotin. Dethiobiotin + Sulfur donor + 2 S-Adenosyl-L-methionine + 2 e- + 2 H+ <=> Biotin + 2 L-Methionine + 2 5'-Deoxyadenosine (R01078, EC 2.8.1.6). Catalysed by biotin synthase: Nit79A3_2781.

[Adenine ribonucleotide biosynthesis, IMP => ADP,ATP (module M00049, complete in this genome)]
Step 1: IMP <=> N6-(1,2-Dicarboxyethyl)-AMP. GTP + IMP + L-Aspartate <=> GDP + Orthophosphate + N6-(1,2-Dicarboxyethyl)-AMP (R01135, EC 6.3.4.4). Catalysed by adenylosuccinate synthase: Nit79A3_0802.
Step 2: N6-(1,2-Dicarboxyethyl)-AMP <=> AMP. N6-(1,2-Dicarboxyethyl)-AMP <=> Fumarate + AMP (R01083, EC 4.3.2.2). Catalysed by adenylosuccinate lyase: Nit79A3_1753.
Step 3: AMP <=> ADP. ATP + AMP <=> 2 ADP (R00127, EC 2.7.4.3). Catalysed by adenylate kinase: Nit79A3_0236.
Step 4: ADP <=> ATP. ATP + NDP <=> ADP + Nucleoside triphosphate (R00331, EC 2.7.4.6). Catalysed by nucleoside-diphosphate kinase: Nit79A3_2169.

[UDP-Glc biosynthesis, Glc => UDP-Glc (module M00549, complete in this genome)]
Step 1: alpha-D-Glucose <=> alpha-D-Glucose 6-phosphate. Reaction R01786 (Nit79A3_3013), as in step 1 of module M00001. Alternatively: Reaction R02189 (Nit79A3_2506), as in step 1 of module M00001.
Step 2: alpha-D-Glucose 6-phosphate <=> D-Glucose 1-phosphate. D-Glucose 1-phosphate <=> alpha-D-Glucose 6-phosphate (R00959, EC 5.4.2.2). Catalysed by phosphoglucomutase: Nit79A3_0032; phosphomannomutase / phosphoglucomutase: Nit79A3_1888.
Step 3: D-Glucose 1-phosphate <=> UDP-glucose. UTP + D-Glucose 1-phosphate <=> Diphosphate + UDP-glucose (R00289, EC 2.7.7.9). Catalysed by UTP--glucose-1-phosphate uridylyltransferase: Nit79A3_0047, Nit79A3_1774.

[Glycine cleavage system (module M00621, complete in this genome)]
Step 1: Glycine + Lipoylprotein <=> [Protein]-S8-aminomethyldihydrolipoyllysine + CO2 (R03425, EC 1.4.4.2). Catalysed by glycine cleavage system P protein (glycine dehydrogenase) subunit 1: Nit79A3_1224; glycine cleavage system P protein (glycine dehydrogenase) subunit 2: Nit79A3_1226.
Step 2: [Protein]-S8-aminomethyldihydrolipoyllysine + Tetrahydrofolate <=> Dihydrolipoylprotein + 5,10-Methylenetetrahydrofolate + Ammonia (R04125, EC 2.1.2.10). Catalysed by glycine cleavage system T protein (aminomethyltransferase): Nit79A3_1222.
Step 3: Dihydrolipoylprotein <=> Lipoylprotein. Dihydrolipoylprotein + NAD+ <=> Lipoylprotein + NADH + H+ (R03815, EC 1.8.1.4). Catalysed by dihydrolipoyl dehydrogenase: Nit79A3_1949, Nit79A3_3046, Nit79A3_3071.
Step 4: From the substrate of step 2: Glycine + Tetrahydrofolate <=> Ammonia + 5,10-Methylenetetrahydrofolate. Glycine + Tetrahydrofolate + NAD+ <=> 5,10-Methylenetetrahydrofolate + Ammonia + CO2 + NADH + H+ (R01221, EC 1.4.1.27). Catalysed by glycine cleavage system P protein (glycine dehydrogenase) subunit 1: Nit79A3_1224; glycine cleavage system P protein (glycine dehydrogenase) subunit 2: Nit79A3_1226; dihydrolipoyl dehydrogenase: Nit79A3_1949, Nit79A3_3046, Nit79A3_3071; glycine cleavage system T protein (aminomethyltransferase): Nit79A3_1222.

[Leucine biosynthesis, 2-oxoisovalerate => 2-oxoisocaproate (module M00432, complete in this genome)]
Step 1: 3-Methyl-2-oxobutanoic acid + Acetyl-CoA <=> alpha-Isopropylmalate. alpha-Isopropylmalate + CoA <=> Acetyl-CoA + 3-Methyl-2-oxobutanoic acid + H2O (R01213, EC 2.3.3.13). Catalysed by 2-isopropylmalate synthase: Nit79A3_0790.
Step 2: alpha-Isopropylmalate => (2R,3S)-3-Isopropylmalate. alpha-Isopropylmalate <=> 2-Isopropylmaleate + H2O (R03968, EC 4.2.1.33). Catalysed by 3-isopropylmalate/(R)-2-methylmalate dehydratase large subunit: Nit79A3_2477; 3-isopropylmalate/(R)-2-methylmalate dehydratase small subunit: Nit79A3_2476. Then: (2R,3S)-3-Isopropylmalate <=> 2-Isopropylmaleate + H2O (R04001, EC 4.2.1.33). Catalysed by 3-isopropylmalate/(R)-2-methylmalate dehydratase large subunit: Nit79A3_2477; 3-isopropylmalate/(R)-2-methylmalate dehydratase small subunit: Nit79A3_2476.
Step 3: (2R,3S)-3-Isopropylmalate <=> 4-Methyl-2-oxopentanoate. (2R,3S)-3-Isopropylmalate + NAD+ <=> (2S)-2-Isopropyl-3-oxosuccinate + NADH + H+ (R04426, EC 1.1.1.85). Catalysed by 3-isopropylmalate dehydrogenase: Nit79A3_2475. Then: 4-Methyl-2-oxopentanoate + CO2 <=> (2S)-2-Isopropyl-3-oxosuccinate (R01652). Non-enzymatic.

[dTDP-L-Rha biosynthesis, Glc-1P => dTDP-L-Rha (module M00793, complete in this genome)]
Step 1: D-Glucose 1-phosphate <=> dTDP-glucose. dTTP + D-Glucose 1-phosphate <=> Diphosphate + dTDP-glucose (R02328, EC 2.7.7.24). Catalysed by glucose-1-phosphate thymidylyltransferase: Nit79A3_0677.
Step 2: dTDP-glucose <=> dTDP-4-oxo-6-deoxy-D-glucose. dTDP-glucose <=> dTDP-4-oxo-6-deoxy-D-glucose + H2O (R06513, EC 4.2.1.46). Catalysed by dTDP-glucose 4,6-dehydratase: Nit79A3_0597.
Step 3: dTDP-4-oxo-6-deoxy-D-glucose <=> dTDP-4-dehydro-beta-L-rhamnose (R06514, EC 5.1.3.13). Catalysed by dTDP-4-dehydrorhamnose 3,5-epimerase: Nit79A3_0678.
Step 4: dTDP-4-dehydro-beta-L-rhamnose <=> dTDP-L-rhamnose. dTDP-L-rhamnose + NADP+ <=> dTDP-4-dehydro-beta-L-rhamnose + NADPH + H+ (R02777, EC 1.1.1.133). Catalysed by dTDP-4-dehydrorhamnose reductase: Nit79A3_0596.

[Glycogen biosynthesis, glucose-1P => glycogen/starch (module M00854, complete in this genome)]
Step 1: D-Glucose 1-phosphate <=> UDP-glucose. Reaction R00289 (Nit79A3_0047, Nit79A3_1774), as in step 3 of module M00549.
Step 2: UDP-glucose <=> Amylose. Reaction R00292.
Step 3: From the substrate of step 1: D-Glucose 1-phosphate <=> ADP-glucose. ATP + D-Glucose 1-phosphate <=> Diphosphate + ADP-glucose (R00948, EC 2.7.7.27). Catalysed by glucose-1-phosphate adenylyltransferase: Nit79A3_3041.
Step 4: ADP-glucose <=> Amylose. ADP-glucose + Amylose <=> ADP + Amylose (R02421, EC 2.4.1.21). Catalysed by starch synthase: Nit79A3_3045.
Step 5: Amylose <=> Starch (R02110, EC 2.4.1.18). Catalysed by 1,4-alpha-glucan branching enzyme: Nit79A3_3040.

[Lipoic acid biosynthesis, plants and bacteria, octanoyl-ACP => dihydrolipoyl-E2/H (module M00881, complete in this genome)]
Step 1: Octanoyl-[acp] <=> [Lipoyl-carrier protein E2]-N6-octanoyl-L-lysine. Octanoyl-[acp] + Lipoyl-carrier protein E2 <=> [Lipoyl-carrier protein E2]-N6-octanoyl-L-lysine + Acyl-carrier protein (R12427, EC 2.3.1.181). Catalysed by lipoyl(octanoyl) transferase: Nit79A3_2240.
Step 2: [Lipoyl-carrier protein E2]-N6-octanoyl-L-lysine <=> Enzyme N6-(dihydrolipoyl)lysine. [Lipoyl-carrier protein E2]-N6-octanoyl-L-lysine + [Fe-S] cluster scaffold protein carrying a [4Fe-4S]2+ cluster + 2 S-Adenosyl-L-methionine + 2 Reduced [2Fe-2S] ferredoxin + 8 H+ <=> Enzyme N6-(dihydrolipoyl)lysine + [Fe-S] cluster scaffold protein + 2 Hydrogen sulfide + 4 Fe2+ + 2 L-Methionine + 2 5'-Deoxyadenosine + 2 Oxidized [2Fe-2S] ferredoxin (R12423, EC 2.8.1.8). Catalysed by lipoyl synthase: Nit79A3_2241.
Step 3: From the substrate of step 1: Octanoyl-[acp] <=> [Glycine cleavage system H]-N6-octanoyl-L-lysine. Octanoyl-[acp] + Glycine cleavage system H <=> [Glycine cleavage system H]-N6-octanoyl-L-lysine + Acyl-carrier protein (R12428, EC 2.3.1.181). Catalysed by lipoyl(octanoyl) transferase: Nit79A3_2240.
Step 4: [Glycine cleavage system H]-N6-octanoyl-L-lysine <=> Dihydrolipoylprotein. [Glycine cleavage system H]-N6-octanoyl-L-lysine + [Fe-S] cluster scaffold protein carrying a [4Fe-4S]2+ cluster + 2 S-Adenosyl-L-methionine + 2 Reduced [2Fe-2S] ferredoxin + 8 H+ <=> Dihydrolipoylprotein + [Fe-S] cluster scaffold protein + 2 Hydrogen sulfide + 4 Fe2+ + 2 L-Methionine + 2 5'-Deoxyadenosine + 2 Oxidized [2Fe-2S] ferredoxin (R12424, EC 2.8.1.8). Catalysed by lipoyl synthase: Nit79A3_2241.

[UDP-MurNAc biosynthesis, anhMurNAc => UDP-MurNAc (module M00996, complete in this genome)]
Step 1: 1,6-Anhydro-N-acetyl-beta-muramate <=> N-Acetylmuramic acid 6-phosphate. ATP + 1,6-Anhydro-N-acetyl-beta-muramate + H2O <=> ADP + N-Acetylmuramic acid 6-phosphate (R12755, EC 2.7.1.170). Catalysed by anhydro-N-acetylmuramic acid kinase: Nit79A3_0685.
Step 2: N-Acetylmuramic acid 6-phosphate <=> N-Acetylmuramate. N-Acetylmuramic acid 6-phosphate + H2O <=> N-Acetylmuramate + Orthophosphate (R11785, EC 3.1.3.105). Catalysed by N-acetyl-D-muramate 6-phosphate phosphatase: Nit79A3_2632.
Step 3: N-Acetylmuramate <=> N-Acetylmuramic acid alpha-1-phosphate. N-Acetylmuramate + ATP <=> N-Acetylmuramic acid alpha-1-phosphate + ADP (R11024, EC 2.7.1.221). Catalysed by N-acetylmuramate 1-kinase: Nit79A3_0941.
Step 4: N-Acetylmuramic acid alpha-1-phosphate <=> UDP-N-acetylmuramate. N-Acetylmuramic acid alpha-1-phosphate + UTP <=> UDP-N-acetylmuramate + Diphosphate (R11025, EC 2.7.7.99). Catalysed by N-acetyl-alpha-D-muramate 1-phosphate uridylyltransferase: Nit79A3_0942.

[Serine biosynthesis, glycerate-3P => serine (module M00020, complete in this genome)]
Step 1: 3-Phospho-D-glycerate <=> 3-Phosphonooxypyruvate. 3-Phospho-D-glycerate + NAD+ <=> 3-Phosphonooxypyruvate + NADH + H+ (R01513, EC 1.1.1.95). Catalysed by D-3-phosphoglycerate dehydrogenase / 2-oxoglutarate reductase: Nit79A3_0550, Nit79A3_2833.
Step 2: 3-Phosphonooxypyruvate <=> O-Phospho-L-serine. O-Phospho-L-serine + 2-Oxoglutarate <=> 3-Phosphonooxypyruvate + L-Glutamate (R04173, EC 2.6.1.52). Catalysed by phosphoserine aminotransferase: Nit79A3_2832.
Step 3: O-Phospho-L-serine <=> L-Serine. O-Phospho-L-serine + H2O <=> L-Serine + Orthophosphate (R00582, EC 3.1.3.3). Catalysed by phosphoserine phosphatase: Nit79A3_2032.

[Proline biosynthesis, glutamate => proline (module M00015, complete in this genome)]
Step 1: L-Glutamate <=> L-Glutamyl 5-phosphate. ATP + L-Glutamate <=> ADP + L-Glutamyl 5-phosphate (R00239, EC 2.7.2.11). Catalysed by glutamate 5-kinase: Nit79A3_2382.
Step 2: L-Glutamyl 5-phosphate <=> L-Glutamate 5-semialdehyde. L-Glutamate 5-semialdehyde + Orthophosphate + NADP+ <=> L-Glutamyl 5-phosphate + NADPH + H+ (R03313, EC 1.2.1.41). Catalysed by glutamate-5-semialdehyde dehydrogenase: Nit79A3_3070.
Step 3: L-Glutamate 5-semialdehyde <=> (S)-1-Pyrroline-5-carboxylate. L-Glutamate 5-semialdehyde <=> (S)-1-Pyrroline-5-carboxylate + H2O (R03314). Non-enzymatic.
Step 4: (S)-1-Pyrroline-5-carboxylate <=> L-Proline. L-Proline + NADP+ <=> (S)-1-Pyrroline-5-carboxylate + NADPH + H+ (R01251, EC 1.5.1.2). Catalysed by pyrroline-5-carboxylate reductase: Nit79A3_2623.

[Phosphatidylethanolamine (PE) biosynthesis, PA => PS => PE (module M00093, complete in this genome)]
Step 1: Phosphatidate <=> CDP-diacylglycerol. CTP + Phosphatidate <=> Diphosphate + CDP-diacylglycerol (R01799, EC 2.7.7.41). Catalysed by phosphatidate cytidylyltransferase: Nit79A3_3474.
Step 2: CDP-diacylglycerol <=> Phosphatidylserine. CDP-diacylglycerol + L-Serine <=> CMP + Phosphatidylserine (R01800, EC 2.7.8.8). Catalysed by CDP-diacylglycerol---serine O-phosphatidyltransferase: Nit79A3_0789.
Step 3: Phosphatidylserine <=> Phosphatidylethanolamine. Phosphatidylserine <=> Phosphatidylethanolamine + CO2 (R02055, EC 4.1.1.65). Catalysed by phosphatidylserine decarboxylase: Nit79A3_0788.

[Arginine biosynthesis, ornithine => arginine (module M00844, complete in this genome)]
Step 1: Carbamoyl phosphate + L-Ornithine <=> L-Citrulline. Carbamoyl phosphate + L-Ornithine <=> Orthophosphate + L-Citrulline (R01398, EC 2.1.3.3). Catalysed by ornithine carbamoyltransferase: Nit79A3_2829.
Step 2: L-Citrulline + L-Aspartate <=> N-(L-Arginino)succinate. ATP + L-Citrulline + L-Aspartate <=> AMP + Diphosphate + N-(L-Arginino)succinate (R01954, EC 6.3.4.5). Catalysed by argininosuccinate synthase: Nit79A3_2828.
Step 3: N-(L-Arginino)succinate <=> L-Arginine + Fumarate. N-(L-Arginino)succinate <=> Fumarate + L-Arginine (R01086, EC 4.3.2.1). Catalysed by argininosuccinate lyase: Nit79A3_2091.

[GDP-Man biosynthesis, Fru-6P => GDP-Man (module M01000, complete in this genome)]
Step 1: D-Fructose 6-phosphate <=> D-Mannose 6-phosphate. D-Mannose 6-phosphate <=> D-Fructose 6-phosphate (R00772, EC 5.3.1.8). Catalysed by mannose-1-phosphate guanylyltransferase / mannose-6-phosphate isomerase: Nit79A3_1729.
Step 2: D-Mannose 6-phosphate <=> D-Mannose 1-phosphate (R01818, EC 5.4.2.8). Catalysed by phosphomannomutase / phosphoglucomutase: Nit79A3_1888.
Step 3: D-Mannose 1-phosphate <=> GDP-mannose. GTP + D-Mannose 1-phosphate <=> Diphosphate + GDP-mannose (R00885, EC 2.7.7.13). Catalysed by mannose-1-phosphate guanylyltransferase / mannose-6-phosphate isomerase: Nit79A3_1729.

[Cysteine biosynthesis, serine => cysteine (module M00021, complete in this genome)]
Step 1: L-Serine <=> O-Acetyl-L-serine. L-Serine + Acetyl-CoA <=> O-Acetyl-L-serine + CoA (R00586, EC 2.3.1.30). Catalysed by serine O-acetyltransferase: Nit79A3_3396.
Step 2: O-Acetyl-L-serine + Hydrogen sulfide <=> L-Cysteine. O-Acetyl-L-serine + Hydrogen sulfide <=> L-Cysteine + Acetate (R00897, EC 2.5.1.47). Catalysed by cysteine synthase: Nit79A3_3397.

[Glutathione biosynthesis, glutamate => glutathione (module M00118, complete in this genome)]
Step 1: L-Glutamate <=> gamma-L-Glutamyl-L-cysteine. ATP + L-Glutamate + L-Cysteine <=> ADP + Orthophosphate + gamma-L-Glutamyl-L-cysteine (R00894, EC 6.3.2.2). Catalysed by glutamate---cysteine ligase: Nit79A3_2337.
Step 2: gamma-L-Glutamyl-L-cysteine <=> Glutathione. ATP + gamma-L-Glutamyl-L-cysteine + Glycine <=> ADP + Orthophosphate + Glutathione (R00497, EC 6.3.2.3). Catalysed by glutathione synthase: Nit79A3_2338.

[Nitrification, ammonia => nitrite (module M00528, complete in this genome)]
Step 1: Ammonia <=> Hydroxylamine. Ammonia + Oxygen + Ubiquinol <=> Hydroxylamine + H2O + Ubiquinone (R00148, EC 1.14.99.39). Catalysed by methane/ammonia monooxygenase subunit B: Nit79A3_0473, Nit79A3_1081, Nit79A3_2884; methane/ammonia monooxygenase subunit C: Nit79A3_0471, Nit79A3_1079, Nit79A3_1233, Nit79A3_1595, Nit79A3_2886; ammonia monooxygenase subunit A: Nit79A3_0472, Nit79A3_1080, Nit79A3_2885.
Step 2: Hydroxylamine <=> Nitrite. Hydroxylamine + H2O + 4 Ferricytochrome c <=> Nitrite + 4 Ferrocytochrome c + 5 H+ (R10164, EC 1.7.2.6). Catalysed by hydroxylamine dehydrogenase: Nit79A3_0807, Nit79A3_0822, Nit79A3_2942.

[UDP-GlcA/GalA biosynthesis, UDP-Glc => UDP-GlcA => UDP-GalA (module M00999, complete in this genome)]
Step 1: UDP-glucose <=> UDP-glucuronate. UDP-glucose + H2O + 2 NAD+ <=> UDP-glucuronate + 2 NADH + 2 H+ (R00286, EC 1.1.1.22). Catalysed by UDPglucose 6-dehydrogenase: Nit79A3_1529.
Step 2: UDP-glucuronate <=> UDP-D-galacturonate (R01385, EC 5.1.3.6). Catalysed by UDP-glucuronate 4-epimerase: Nit79A3_1528.

[beta-Oxidation (module M00087, partly present)]
Step 1: Palmitoyl-CoA <=> trans-Hexadec-2-enoyl-CoA. Palmitoyl-CoA + FAD <=> trans-Hexadec-2-enoyl-CoA + FADH2 (R01279, EC 1.3.8.7). Catalysed by acyl-CoA dehydrogenase: Nit79A3_1643.
Step 2: trans-Hexadec-2-enoyl-CoA <=> (S)-3-Hydroxyhexadecanoyl-CoA. Reaction R04738.
Step 3: (S)-3-Hydroxyhexadecanoyl-CoA <=> 3-Oxopalmitoyl-CoA. (S)-3-Hydroxyhexadecanoyl-CoA + NAD+ <=> 3-Oxopalmitoyl-CoA + NADH + H+ (R04737, EC 1.1.1.35). Catalysed by 3-hydroxyacyl-CoA dehydrogenase: Nit79A3_2981.
Step 4: 3-Oxopalmitoyl-CoA <=> Tetradecanoyl-CoA + Acetyl-CoA. Tetradecanoyl-CoA + Acetyl-CoA <=> CoA + 3-Oxopalmitoyl-CoA (R03991, EC 2.3.1.16). Catalysed by acetyl-CoA acyltransferase: Nit79A3_2980.
Step 5: Tetradecanoyl-CoA <=> trans-Tetradec-2-enoyl-CoA. Tetradecanoyl-CoA + FAD <=> trans-Tetradec-2-enoyl-CoA + FADH2 (R03990, EC 1.3.8.7). Catalysed by acyl-CoA dehydrogenase: Nit79A3_1643.
Step 6: trans-Tetradec-2-enoyl-CoA <=> (S)-3-Hydroxytetradecanoyl-CoA. Reaction R04740.
Step 7: (S)-3-Hydroxytetradecanoyl-CoA <=> 3-Oxotetradecanoyl-CoA. (S)-3-Hydroxytetradecanoyl-CoA + NAD+ <=> 3-Oxotetradecanoyl-CoA + NADH (R04739, EC 1.1.1.35). Catalysed by 3-hydroxyacyl-CoA dehydrogenase: Nit79A3_2981.
Step 8: 3-Oxotetradecanoyl-CoA <=> Lauroyl-CoA + Acetyl-CoA. Lauroyl-CoA + Acetyl-CoA <=> CoA + 3-Oxotetradecanoyl-CoA (R03858, EC 2.3.1.16). Catalysed by acetyl-CoA acyltransferase: Nit79A3_2980.
Step 9: Lauroyl-CoA <=> 2-trans-Dodecenoyl-CoA. Lauroyl-CoA + FAD <=> 2-trans-Dodecenoyl-CoA + FADH2 (R03857, EC 1.3.8.7). Catalysed by acyl-CoA dehydrogenase: Nit79A3_1643.
Step 10: 2-trans-Dodecenoyl-CoA <=> (S)-3-Hydroxydodecanoyl-CoA. Reaction R04170.
Step 11: (S)-3-Hydroxydodecanoyl-CoA <=> 3-Oxododecanoyl-CoA. (S)-3-Hydroxydodecanoyl-CoA + NAD+ <=> 3-Oxododecanoyl-CoA + NADH + H+ (R04741, EC 1.1.1.35). Catalysed by 3-hydroxyacyl-CoA dehydrogenase: Nit79A3_2981.
Step 12: 3-Oxododecanoyl-CoA <=> Decanoyl-CoA + Acetyl-CoA. Decanoyl-CoA + Acetyl-CoA <=> CoA + 3-Oxododecanoyl-CoA (R04742, EC 2.3.1.16). Catalysed by acetyl-CoA acyltransferase: Nit79A3_2980.
Step 13: Decanoyl-CoA <=> trans-Dec-2-enoyl-CoA. Decanoyl-CoA + FAD <=> trans-Dec-2-enoyl-CoA + FADH2 (R04754, EC 1.3.8.7). Catalysed by acyl-CoA dehydrogenase: Nit79A3_1643.
Step 14: trans-Dec-2-enoyl-CoA <=> (S)-Hydroxydecanoyl-CoA. Reaction R04744.
Step 15: (S)-Hydroxydecanoyl-CoA <=> 3-Oxodecanoyl-CoA. (S)-Hydroxydecanoyl-CoA + NAD+ <=> 3-Oxodecanoyl-CoA + NADH + H+ (R04743, EC 1.1.1.35). Catalysed by 3-hydroxyacyl-CoA dehydrogenase: Nit79A3_2981.
Step 16: 3-Oxodecanoyl-CoA <=> Octanoyl-CoA + Acetyl-CoA. Octanoyl-CoA + Acetyl-CoA <=> CoA + 3-Oxodecanoyl-CoA (R03778, EC 2.3.1.16). Catalysed by acetyl-CoA acyltransferase: Nit79A3_2980.
Step 17: Octanoyl-CoA <=> trans-Oct-2-enoyl-CoA. Octanoyl-CoA + FAD <=> trans-Oct-2-enoyl-CoA + FADH2 (R03777, EC 1.3.8.7). Catalysed by acyl-CoA dehydrogenase: Nit79A3_1643.
Step 18: trans-Oct-2-enoyl-CoA <=> (S)-3-Hydroxyoctanoyl-CoA. Reaction R04746.
Step 19: (S)-3-Hydroxyoctanoyl-CoA <=> 3-Oxooctanoyl-CoA. (S)-3-Hydroxyoctanoyl-CoA + NAD+ <=> 3-Oxooctanoyl-CoA + NADH + H+ (R04745, EC 1.1.1.35). Catalysed by 3-hydroxyacyl-CoA dehydrogenase: Nit79A3_2981.
Step 20: 3-Oxooctanoyl-CoA <=> Hexanoyl-CoA + Acetyl-CoA. Hexanoyl-CoA + Acetyl-CoA <=> CoA + 3-Oxooctanoyl-CoA (R04747, EC 2.3.1.16). Catalysed by acetyl-CoA acyltransferase: Nit79A3_2980.
Step 21: Hexanoyl-CoA <=> trans-Hex-2-enoyl-CoA. Hexanoyl-CoA + FAD <=> trans-Hex-2-enoyl-CoA + FADH2 (R04751, EC 1.3.8.7). Catalysed by acyl-CoA dehydrogenase: Nit79A3_1643.
Step 22: trans-Hex-2-enoyl-CoA <=> (S)-Hydroxyhexanoyl-CoA. Reaction R04749.
Step 23: (S)-Hydroxyhexanoyl-CoA <=> 3-Oxohexanoyl-CoA. (S)-Hydroxyhexanoyl-CoA + NAD+ <=> 3-Oxohexanoyl-CoA + NADH + H+ (R04748, EC 1.1.1.35). Catalysed by 3-hydroxyacyl-CoA dehydrogenase: Nit79A3_2981.
Step 24: 3-Oxohexanoyl-CoA <=> Butanoyl-CoA + Acetyl-CoA. Acetyl-CoA + Butanoyl-CoA <=> CoA + 3-Oxohexanoyl-CoA (R01177, EC 2.3.1.16, 2.3.1.9). Catalysed by acetyl-CoA C-acetyltransferase: Nit79A3_0365; acetyl-CoA acyltransferase: Nit79A3_2980.
Step 25: Butanoyl-CoA <=> Crotonoyl-CoA. Butanoyl-CoA + FAD <=> FADH2 + Crotonoyl-CoA (R01175, EC 1.3.8.7). Catalysed by acyl-CoA dehydrogenase: Nit79A3_1643.
Step 26: Crotonoyl-CoA <=> (S)-3-Hydroxybutanoyl-CoA. Reaction R03026.
Step 27: (S)-3-Hydroxybutanoyl-CoA <=> Acetoacetyl-CoA. (S)-3-Hydroxybutanoyl-CoA + NAD+ <=> Acetoacetyl-CoA + NADH + H+ (R01975, EC 1.1.1.35). Catalysed by 3-hydroxyacyl-CoA dehydrogenase: Nit79A3_2981.
Step 28: Acetoacetyl-CoA <=> Acetyl-CoA. 2 Acetyl-CoA <=> CoA + Acetoacetyl-CoA (R00238, EC 2.3.1.16, 2.3.1.9). Catalysed by acetyl-CoA C-acetyltransferase: Nit79A3_0365; acetyl-CoA acyltransferase: Nit79A3_2980.

[Reductive pentose phosphate cycle (Calvin cycle) (module M00165, partly present)]
Step 1: CO2 + D-Ribulose 1,5-bisphosphate <=> 3-Phospho-D-glycerate. D-Ribulose 1,5-bisphosphate + CO2 + H2O <=> 2 3-Phospho-D-glycerate (R00024, EC 4.1.1.39). Catalysed by ribulose-bisphosphate carboxylase large chain: Nit79A3_1255, Nit79A3_3235; ribulose-bisphosphate carboxylase small chain: Nit79A3_1254, Nit79A3_3236.
Step 2: 3-Phospho-D-glycerate <=> 3-Phospho-D-glyceroyl phosphate. Reaction R01512 (Nit79A3_0457), as in step 7 of module M00001.
Step 3: 3-Phospho-D-glyceroyl phosphate <=> D-Glyceraldehyde 3-phosphate. Reaction R01061 (Nit79A3_0456, Nit79A3_0299), as in step 6 of module M00001. Alternatively: Reaction R01063 (Nit79A3_0299), as in step 6 of module M00001.
Step 4: D-Glyceraldehyde 3-phosphate <=> Glycerone phosphate. Reaction R01015 (Nit79A3_2935), as in step 5 of module M00001.
Step 5: D-Glyceraldehyde 3-phosphate + Glycerone phosphate <=> D-Fructose 1,6-bisphosphate. Reaction R01068 (Nit79A3_0459, Nit79A3_3239, Nit79A3_2202), as in step 4 of module M00001.
Step 6: D-Fructose 1,6-bisphosphate <=> D-Fructose 6-phosphate. Reaction R00762.
Step 7: D-Fructose 6-phosphate + D-Glyceraldehyde 3-phosphate <=> D-Erythrose 4-phosphate + D-Xylulose 5-phosphate. Reaction R01067 (Nit79A3_0455, Nit79A3_2505), as in step 8 of module M00004.
Step 8: D-Erythrose 4-phosphate + Glycerone phosphate <=> Sedoheptulose 1,7-bisphosphate. Sedoheptulose 1,7-bisphosphate <=> Glycerone phosphate + D-Erythrose 4-phosphate (R01829, EC 4.1.2.13). Catalysed by fructose-bisphosphate aldolase, class II: Nit79A3_0459, Nit79A3_3239; fructose-bisphosphate aldolase, class I: Nit79A3_2202.
Step 9: From the product of step 7: D-Erythrose 4-phosphate + D-Fructose 6-phosphate <=> Sedoheptulose 7-phosphate + D-Glyceraldehyde 3-phosphate. Reaction R08575 (Nit79A3_0027), as in step 7 of module M00004.
Step 10: From the product of step 8: Sedoheptulose 1,7-bisphosphate <=> Sedoheptulose 7-phosphate. Reaction R01845.
Step 11: Sedoheptulose 7-phosphate + D-Glyceraldehyde 3-phosphate <=> D-Ribose 5-phosphate + D-Xylulose 5-phosphate. Reaction R01641 (Nit79A3_0455, Nit79A3_2505), as in step 6 of module M00004.
Step 12: D-Ribose 5-phosphate <=> D-Ribulose 5-phosphate. Reaction R01056 (Nit79A3_0176), as in step 5 of module M00004.
Step 13: From the product of step 11: D-Xylulose 5-phosphate <=> D-Ribulose 5-phosphate. Reaction R01529 (Nit79A3_1697), as in step 4 of module M00004.
Step 14: D-Ribulose 5-phosphate <=> D-Ribulose 1,5-bisphosphate. ATP + D-Ribulose 5-phosphate <=> ADP + D-Ribulose 1,5-bisphosphate (R01523, EC 2.7.1.19). Catalysed by phosphoribulokinase: Nit79A3_1303.

[Reductive citrate cycle (Arnon-Buchanan cycle) (module M00173, partly present)]
Step 1: Acetyl-CoA <=> Pyruvate. Reaction R01196 or R10866.
Step 2: Pyruvate <=> Phosphoenolpyruvate. ATP + Pyruvate + H2O <=> AMP + Phosphoenolpyruvate + Orthophosphate (R00199, EC 2.7.9.2). Catalysed by pyruvate, water dikinase: Nit79A3_3233.
Step 3: Phosphoenolpyruvate <=> Oxaloacetate. Reaction R00345 (Nit79A3_0126), as in step 6 of module M00346.
Alternative to steps 2-3: Pyruvate <=> Oxaloacetate. ATP + Pyruvate + HCO3- <=> ADP + Orthophosphate + Oxaloacetate (R00344, EC 6.4.1.1). Catalysed by pyruvate carboxylase subunit A: Nit79A3_0624; pyruvate carboxylase subunit B: Nit79A3_0623.
Step 4: Oxaloacetate <=> (S)-Malate. Reaction R00342 (Nit79A3_1154), as in step 7 of module M00346.
Step 5: (S)-Malate <=> Fumarate. Reaction R01082 (Nit79A3_2114), as in step 6 of module M00011.
Step 6: Fumarate <=> Succinate. Reaction R02164 (Nit79A3_2533, Nit79A3_0845), as in step 5 of module M00011.
Step 7: Succinate <=> Succinyl-CoA. Reaction R00405 (Nit79A3_1688, Nit79A3_1687), as in step 4 of module M00011.
Step 8: Succinyl-CoA <=> 2-Oxoglutarate. Reaction R01197.
Step 9: 2-Oxoglutarate <=> Isocitrate. Reaction R00267 (Nit79A3_0151), as in step 3 of module M00010.
Step 10: Isocitrate <=> cis-Aconitate. Reaction R01900 (Nit79A3_1347), as in step 2 of module M00010.
Step 11: cis-Aconitate <=> Citrate. Reaction R01325 (Nit79A3_1347), as in step 2 of module M00010.
Step 12: Citrate <=> (3S)-Citryl-CoA. Reaction R01322.
Step 13: (3S)-Citryl-CoA <=> Oxaloacetate + Acetyl-CoA. Reaction R00354.

[Methionine biosynthesis, aspartate => homoserine => methionine (module M00017, partly present)]
Step 1: L-Aspartate <=> 4-Phospho-L-aspartate. Reaction R00480 (Nit79A3_1880), as in step 1 of module M00016.
Step 2: 4-Phospho-L-aspartate <=> L-Aspartate 4-semialdehyde. Reaction R02291 (Nit79A3_2474), as in step 2 of module M00016.
Step 3: L-Aspartate 4-semialdehyde <=> L-Homoserine. Reaction R01773 (Nit79A3_0840), as in step 3 of module M00018. Alternatively: Reaction R01775 (Nit79A3_0840), as in step 3 of module M00018.
Step 4: L-Homoserine <=> O-Succinyl-L-homoserine. Succinyl-CoA + L-Homoserine <=> CoA + O-Succinyl-L-homoserine (R01777, EC 2.3.1.46). Catalysed by homoserine O-acetyltransferase/O-succinyltransferase: Nit79A3_0537.
Step 5: O-Succinyl-L-homoserine <=> L-Cystathionine. Reaction R03260.
Step 6: From the product of step 3: L-Homoserine <=> O-Phospho-L-homoserine. Reaction R01771 (Nit79A3_1311), as in step 4 of module M00018.
Step 7: O-Phospho-L-homoserine <=> L-Cystathionine. Reaction R13363.
Step 8: L-Cystathionine <=> L-Homocysteine. L-Cystathionine + H2O <=> L-Homocysteine + Ammonia + Pyruvate (R01286, EC 4.4.1.13). Catalysed by cysteine-S-conjugate beta-lyase: Nit79A3_2344.
Step 9: L-Homocysteine <=> L-Methionine. 5-Methyltetrahydrofolate + L-Homocysteine <=> Tetrahydrofolate + L-Methionine (R00946, EC 2.1.1.13). Catalysed by 5-methyltetrahydrofolate--homocysteine methyltransferase: Nit79A3_2732. Alternatively: 5-Methyltetrahydropteroyltri-L-glutamate + L-Homocysteine <=> Tetrahydropteroyltri-L-glutamate + L-Methionine (R04405, EC 2.1.1.14). Catalysed by 5-methyltetrahydropteroyltriglutamate--homocysteine methyltransferase: Nit79A3_1938.

[Riboflavin biosynthesis, plants and bacteria, GTP => riboflavin/FMN/FAD (module M00125, partly present)]
Step 1: GTP <=> 2,5-Diamino-6-(5-phospho-D-ribosylamino)pyrimidin-4(3H)-one. GTP + 4 H2O <=> Formate + 2,5-Diamino-6-(5-phospho-D-ribosylamino)pyrimidin-4(3H)-one + 2 Orthophosphate (R00425, EC 3.5.4.25). Catalysed by 3,4-dihydroxy 2-butanone 4-phosphate synthase / GTP cyclohydrolase II: Nit79A3_0141.
Step 2: 2,5-Diamino-6-(5-phospho-D-ribosylamino)pyrimidin-4(3H)-one <=> 5-Amino-6-(5'-phosphoribosylamino)uracil. 2,5-Diamino-6-(5-phospho-D-ribosylamino)pyrimidin-4(3H)-one + H2O <=> 5-Amino-6-(5'-phosphoribosylamino)uracil + Ammonia (R03459, EC 3.5.4.26). Catalysed by diaminohydroxyphosphoribosylaminopyrimidine deaminase / 5-amino-6-(5-phosphoribosylamino)uracil reductase: Nit79A3_0163.
Step 3: 5-Amino-6-(5'-phosphoribosylamino)uracil <=> 5-Amino-6-(5'-phospho-D-ribitylamino)uracil. 5-Amino-6-(5'-phospho-D-ribitylamino)uracil + NADP+ <=> 5-Amino-6-(5'-phosphoribosylamino)uracil + NADPH + H+ (R03458, EC 1.1.1.193). Catalysed by diaminohydroxyphosphoribosylaminopyrimidine deaminase / 5-amino-6-(5-phosphoribosylamino)uracil reductase: Nit79A3_0163.
Step 4: 5-Amino-6-(5'-phospho-D-ribitylamino)uracil <=> 5-Amino-6-(1-D-ribitylamino)uracil. Reaction R07280.
Step 5: New starting compound: D-Ribulose 5-phosphate <=> L-3,4-Dihydroxybutan-2-one 4-phosphate. D-Ribulose 5-phosphate <=> L-3,4-Dihydroxybutan-2-one 4-phosphate + Formate (R07281, EC 4.1.99.12). Catalysed by 3,4-dihydroxy 2-butanone 4-phosphate synthase / GTP cyclohydrolase II: Nit79A3_0141.
Step 6: 5-Amino-6-(1-D-ribitylamino)uracil + L-3,4-Dihydroxybutan-2-one 4-phosphate <=> 6,7-Dimethyl-8-(D-ribityl)lumazine. 5-Amino-6-(1-D-ribitylamino)uracil + L-3,4-Dihydroxybutan-2-one 4-phosphate <=> 6,7-Dimethyl-8-(D-ribityl)lumazine + 2 H2O + Orthophosphate (R04457, EC 2.5.1.78). Catalysed by 6,7-dimethyl-8-ribityllumazine synthase: Nit79A3_0142.
Step 7: 6,7-Dimethyl-8-(D-ribityl)lumazine <=> Riboflavin. 2 6,7-Dimethyl-8-(D-ribityl)lumazine <=> Riboflavin + 5-Amino-6-(1-D-ribitylamino)uracil (R00066, EC 2.5.1.9). Catalysed by riboflavin synthase: Nit79A3_0140.
Step 8: Riboflavin <=> FMN. ATP + Riboflavin <=> ADP + FMN (R00549, EC 2.7.1.26). Catalysed by riboflavin kinase / FMN adenylyltransferase: Nit79A3_0637.
Step 9: FMN <=> FAD. ATP + FMN <=> Diphosphate + FAD (R00161, EC 2.7.7.2). Catalysed by riboflavin kinase / FMN adenylyltransferase: Nit79A3_0637.

[Cobalamin biosynthesis, cobyrinate a,c-diamide => cobalamin (module M00122, partly present)]
Step 1: Cob(II)yrinate a,c diamide <=> Adenosyl cobyrinate a,c diamide. 2 ATP + 2 Cob(II)yrinate a,c diamide + [Reduced NADPH---hemoprotein reductase] <=> 2 Triphosphate + 2 Adenosyl cobyrinate a,c diamide + [Oxidized NADPH---hemoprotein reductase] (R12184, EC 2.5.1.17). Catalysed by cob(I)alamin adenosyltransferase: Nit79A3_2876.
Step 2: Adenosyl cobyrinate a,c diamide <=> Adenosyl cobyrinate hexaamide. Adenosyl cobyrinate a,c diamide + 4 L-Glutamine + 4 ATP + 4 H2O <=> Adenosyl cobyrinate hexaamide + 4 L-Glutamate + 4 Orthophosphate + 4 ADP (R05225, EC 6.3.5.10). Catalysed by adenosylcobyric acid synthase: Nit79A3_2877.
Step 3: Adenosyl cobyrinate hexaamide <=> Adenosyl cobinamide. Reaction R07302.
